Lactobacillus paracasei subsp. paracasei DSM 5622 (Tjmoutinho/Lactobacillus): Ascorbate and aldarate metabolism
Organism: Lacticaseibacillus paracasei subsp. paracasei ATCC 25302 = DSM 5622 = JCM 8130
3 reactions and 3 genes.
The model file names no subsystems; reactions are grouped by the subsystem or pathway that their identifiers have in BiGG, VMH, KEGG or MetaCyc, so a group may be only a fragment of its pathway.

1. galactarate hydro-lyase (5-dehydro-4-deoxy-D-glucarate-forming), EC 4.2.1.42
   D-Mucic acid => H2O + 5-Dehydro-4-deoxy-D-glucarate  (cytosol)
   Genes: 1423829_._3_._peg_._2131

2. L-ascorbate 6-phosphate lactonase, EC 3.1.1.-
   H2O + L-Ascorbate 6-phosphate => 3-keto-L-gulonate-6-phosphate  (cytosol)
   Genes: 1423829_._3_._peg_._2061

3. rxn07493, EC 2.7.7.-, 2.7.7.69
   Phosphate + H+ + GDP-L-galactose <=> GDP + L-Galactose 1-phosphate  (cytosol)
   Genes: 1423829_._3_._peg_._1936

Genes: 1423829_._3_._peg_._2131, 1423829_._3_._peg_._2061, 1423829_._3_._peg_._1936